A KEGG organism pathway
Organism: Achromobacter sp. 77 (Prokaryotes > Bacteria > Betaproteobacteria > Achromobacter)
The steps and any description are KEGG's general ones. This genome's genes are matched to them by orthology.
Only part of this genome's gene assignments is listed here.

Reaction sequence 1
1) Acetyl-CoA <=> Acetyl phosphate. Acetyl-CoA + Orthophosphate <=> CoA + Acetyl phosphate (R00230, EC 2.3.1.8). Catalysed by phosphate acetyltransferase: H4P35_11340, H4P35_20410.
2) Acetyl phosphate <=> Acetate. ATP + Acetate <=> ADP + Acetyl phosphate (R00315, EC 2.7.2.1). Catalysed by acetate kinase: H4P35_20415.

Further reactions
- Sulfoacetaldehyde => Acetyl phosphate + Sulfite. Sulfoacetaldehyde + Orthophosphate <=> Acetyl phosphate + Sulfite (R05651, EC 2.3.3.15). Catalysed by sulfoacetaldehyde acetyltransferase: xsc (H4P35_11335).
- Taurine => Sulfoacetaldehyde. Taurine + H2O + 2 Ferricytochrome c <=> Sulfoacetaldehyde + Ammonia + 2 Ferrocytochrome c + 2 H+ (R01685, EC 1.4.2.-). Catalysed by taurine dehydrogenase small subunit: H4P35_11380.
- Taurine => 5-L-Glutamyl-taurine. (5-L-Glutamyl)-peptide + Taurine <=> Peptide + 5-L-Glutamyl-taurine (R01687, EC 2.3.2.2). Catalysed by gamma-glutamyltranspeptidase / glutathione hydrolase: H4P35_03315, ggt (H4P35_04105), H4P35_05535, ggt (H4P35_10370), ggt (H4P35_18335), H4P35_20305.

This pathway is Taurine and hypotaurine metabolism - Achromobacter sp. 77.
KEGG pathway acho00430
Class: Metabolism > Metabolism of other amino acids

Modules complete in this genome
- Phosphate acetyltransferase-acetate kinase pathway, acetyl-CoA => acetate (M00579)
